Thiamine metabolism in Homo sapiens
Subsystem of MDAMB_231 (SysBioChalmers/EnzymeConstrained_humanModels), a genome-scale metabolic model of Homo sapiens. It holds 5 reactions and 3 genes.

1. HMR_4204, EC 2.7.6.2
   ATP + thiamin => AMP + H+ + thiamin-PP  (cytosol)
   Genes: TPK1

2. HMR_4206, EC 2.7.6.2
   ATP + thiamin-PP => ADP + thiamin-PPP  (cytosol)
   Genes: TPK1

3. HMR_4207, EC 3.6.1.28
   H2O + thiamin-PPP => H+ + Pi + thiamin-PP  (cytosol)
   Genes: THTPA

4. HMR_4208, EC 3.6.1.15
   H2O + thiamin-PP => H+ + Pi + thiamin-P  (cytosol)
   Genes: NTPCR

5. HMR_8744
   H2O + thiamin-PP => H+ + Pi + thiamin-P  (mitochondria)
   Genes: NTPCR